One subsystem of Gut microbiome atlas model msp_0016, a genome-scale metabolic model of Bacteroides plebeius (metagenomic species pangenome msp_0016): 3 reactions.
The model file names no subsystems; reactions are grouped by the subsystem or pathway that their identifiers have in BiGG, VMH, KEGG or MetaCyc, so a group may be only a fragment of its pathway.

reaction | equation | compartment | EC | gene rule | PMID
Acylamide aminohydrolase | H2O + Benzamide => NH3 + Benzoate | cytosol | 3.5.1.4 | - | -
Nitrile aminohydrolase | 2 H2O + Cyanobenzene <=> NH3 + Benzoate | cytosol | 3.5.5.1 | - | -
3-hydroxy-5-oxohexanoyl-CoA:acetate CoA-transferase | Acetyl-CoA + 3-Hydroxy-5-oxohexanoate <=> Acetate + 3-Hydroxy-5-oxohexanoyl-CoA | cytosol | 2.8.3.8 | - | -

Subsystem: Aminobenzoate degradation